AGORA2 Escherichia coli DEC7C: Steroid metabolism
Organism: Escherichia coli DEC7C
3 reactions and 5 genes.

1. Acetyl-CoA:cortisol O-acetyltransferase (ACCOACORAT)
   Acetyl-CoA + cortisol ⇌ CoA + Hydrocortisone acetate  (cytosol)
   Genes: WP_001277567.1

2. 3alpha,7alpha,24-trihydroxy-5beta-cholestanoyl-CoA oxidoreductase (NAD) (CE5166OR)
   25(S)-trihydroxycoprostanoyl-CoA + NAD+ ⇌ 3a,7a-Dihydroxy-5b-24-oxocholestanoyl-CoA + H+ + NADH  (cytosol)
   Genes: ECDEC7C_RS11465 or ECDEC7C_RS03595

3. 11-Deoxycorticosterone ketol-isomerase (DOCTNKI)
   11-deoxycorticosterone ⇌ 20-Hydroxy-3-oxopregn-4-en-21-al  (cytosol)
   Genes: WP_000724153.1 or ECDEC7C_RS09225

Genes: WP_001277567.1, ECDEC7C_RS11465, ECDEC7C_RS03595, WP_000724153.1, ECDEC7C_RS09225